One subsystem of modelKMX_Humantransferin (edkerk/pcSecYeastSpecies), a genome-scale metabolic model of an organism or community that the file does not name: 21470 reactions and 269 genes (part 54 of 97).
The model file names no subsystems; reactions are grouped by the subsystem or pathway that their identifiers have in BiGG, VMH, KEGG or MetaCyc, so a group may be only a fragment of its pathway.

10458. r_1231_18_complex_formation
   KLMA_40309_folding [endoplasmic reticulum membrane] -> r 1231 18 complex [cytoplasm]

10459. r_1280_18_complex_formation
   KLMA_40309_folding [endoplasmic reticulum membrane] -> r 1280 18 complex [cytoplasm]

10460. r_1287_18_complex_formation
   KLMA_40309_folding [endoplasmic reticulum membrane] -> r 1287 18 complex [cytoplasm]

10461. r_1290_18_complex_formation
   KLMA_40309_folding [endoplasmic reticulum membrane] -> r 1290 18 complex [cytoplasm]

10462. r_1300_17_complex_formation
   KLMA_40309_folding [endoplasmic reticulum membrane] -> r 1300 17 complex [cytoplasm]

10463. r_1302_18_complex_formation
   KLMA_40309_folding [endoplasmic reticulum membrane] -> r 1302 18 complex [cytoplasm]

10464. KLMA_40337 Signal peptidase
   H2O [cytoplasm] + KLMA 40337 translocate 3 [cytoplasm] -> KLMA_40337 [endoplasmic reticulum] + KLMA_40337_sp [endoplasmic reticulum]

10465. KLMA_40337_OG_EROG_Pmt2p_Pmt5p_Pmt1p_Pmt6p_Pmt4p_Pmt3p_complex ER O-glycosylation
   dolichyl D-mannosyl phosphate [endoplasmic reticulum] + KLMA_40337 [endoplasmic reticulum] -> dolichyl phosphate[endoplasmic reticulum] + KLMA_40337_OG_M1 [endoplasmic reticulum]

10466. KLMA_40337_OG_M1_ERNG_NG_OSTC_complex ER N-glycosylation
   2 Glucose(3)Mannose(9)GlucoseNAc(2)-PP-dolichol [endoplasmic reticulum] + KLMA_40337_OG_M1 [endoplasmic reticulum] -> 2 dolichyl phosphate[endoplasmic reticulum] + KLMA_40337_OG_M1_G3M9 [endoplasmic reticulum]

10467. KLMA_40337_export sp to cytosol
   KLMA_40337_sp [endoplasmic reticulum] -> KLMA 40337 sp [cytoplasm]

10468. KLMA_40337_OG_M1_M9_Survaliancecplx formation of misfoled protein_Yos9p_Hrd1p_Hrd3p
   8 Ubiquitin for Transfer [cytoplasm] + KLMA_40337_OG_M1_M9_misf_G5 [endoplasmic reticulum] -> 8 Ubiquitin [cytoplasm] + KLMA 40337 OG M1 M9 misf G6 [cytoplasm]

10469. KLMA 40337 OG M1 M9 ERAD sec Dsk2p Rad23p Png1p Uba1p complex
   KLMA 40337 OG M1 M9 misf G6 [cytoplasm] -> 4 N-acetyl-alpha-D-glucosamine 1-phosphate [cytoplasm] + 15 D-mannose [endoplasmic reticulum] + KLMA 40337 misfolding [cytoplasm]

10470. KLMA 40337 OG M1 M8 GNG G4 GOG G2 mature LDSV Arf1p Sec3p Sec5p Sec6p Sec8p Sec10p Sec15p Exo70p Exo84p Sec4p Chc1p Clc1p
   H2O [cytoplasm] + GTP [cytoplasm] + KLMA 40337 OG M1 M8 GNG G4 GOG G2 mature[Golgi] [Golgi] -> H+ [cytoplasm] + phosphate [cytoplasm] + GDP [cytoplasm] + KLMA_40337_folding [cell envelope]

10471. r_1696_complex_formation
   KLMA_40337_folding [cell envelope] -> r 1696 complex [cytoplasm]

10472. KLMA_40343 Signal peptidase
   H2O [cytoplasm] + KLMA 40343 translocate 3 [cytoplasm] -> KLMA_40343 [endoplasmic reticulum] + KLMA_40343_sp [endoplasmic reticulum]

10473. KLMA_40343_OG_EROG_Pmt2p_Pmt5p_Pmt1p_Pmt6p_Pmt4p_Pmt3p_complex ER O-glycosylation
   2 dolichyl D-mannosyl phosphate [endoplasmic reticulum] + KLMA_40343 [endoplasmic reticulum] -> 2 dolichyl phosphate[endoplasmic reticulum] + KLMA_40343_OG_M1 [endoplasmic reticulum]

10474. KLMA_40343_OG_M1_ERNG_NG_OSTC_complex ER N-glycosylation
   4 Glucose(3)Mannose(9)GlucoseNAc(2)-PP-dolichol [endoplasmic reticulum] + KLMA_40343_OG_M1 [endoplasmic reticulum] -> 4 dolichyl phosphate[endoplasmic reticulum] + KLMA_40343_OG_M1_G3M9 [endoplasmic reticulum]

10475. KLMA_40343_export sp to cytosol
   KLMA_40343_sp [endoplasmic reticulum] -> KLMA 40343 sp [cytoplasm]

10476. KLMA_40343_OG_M1_M9_Survaliancecplx formation of misfoled protein_Yos9p_Hrd1p_Hrd3p
   8 Ubiquitin for Transfer [cytoplasm] + KLMA_40343_OG_M1_M9_misf_G5 [endoplasmic reticulum] -> 8 Ubiquitin [cytoplasm] + KLMA 40343 OG M1 M9 misf G6 [cytoplasm]

10477. KLMA 40343 OG M1 M9 ERAD sec Dsk2p Rad23p Png1p Uba1p complex
   KLMA 40343 OG M1 M9 misf G6 [cytoplasm] -> 8 N-acetyl-alpha-D-glucosamine 1-phosphate [cytoplasm] + 30 D-mannose [endoplasmic reticulum] + KLMA 40343 misfolding [cytoplasm]

10478. KLMA 40343 OG M1 M8 GNG G4 GOG G2 mature GLER COPI formation Arf1p Gea1p Gea2p Rer1p Erd2p Cop1p Sec26p Sec27p Sec21p Ret2p Sec28p Ret3p
   2 H2O [cytoplasm] + 2 GTP [cytoplasm] + KLMA 40343 OG M1 M8 GNG G4 GOG G2 mature[Golgi] [Golgi] -> 2 H+ [cytoplasm] + 2 phosphate [cytoplasm] + 2 GDP [cytoplasm] + KLMA 40343 OG M1 M8 GNG G4 GOG G2 mature COPI G1 [cytoplasm]

10479. KLMA 40343 OG M1 M8 GNG G4 GOG G2 mature GLER COPI uncoating and fission Rer1p Ret2p Cop1p Sec27p Sec21p Bet1p
   KLMA 40343 OG M1 M8 GNG G4 GOG G2 mature COPI G1 [cytoplasm] -> KLMA_40343_mature [endoplasmic reticulum]

10480. Importing KLMA_40344 into n
   KLMA 40344 peptide [cytoplasm] -> KLMA 40344 peptide [nucleus]

10481. export KLMA_40344 subunit from n
   KLMA 40344 subunit [nucleus] -> KLMA 40344 subunit [cytoplasm]

10482. KLMA_40359 Signal peptidase
   H2O [cytoplasm] + KLMA 40359 translocate 3 [cytoplasm] -> KLMA_40359 [endoplasmic reticulum] + KLMA_40359_sp [endoplasmic reticulum]

10483. KLMA_40359_OG_EROG_Pmt2p_Pmt5p_Pmt1p_Pmt6p_Pmt4p_Pmt3p_complex ER O-glycosylation
   dolichyl D-mannosyl phosphate [endoplasmic reticulum] + KLMA_40359 [endoplasmic reticulum] -> dolichyl phosphate[endoplasmic reticulum] + KLMA_40359_OG_M1 [endoplasmic reticulum]

10484. KLMA_40359_OG_M1_ERNG_NG_OSTC_complex ER N-glycosylation
   2 Glucose(3)Mannose(9)GlucoseNAc(2)-PP-dolichol [endoplasmic reticulum] + KLMA_40359_OG_M1 [endoplasmic reticulum] -> 2 dolichyl phosphate[endoplasmic reticulum] + KLMA_40359_OG_M1_G3M9 [endoplasmic reticulum]

10485. KLMA_40359_export sp to cytosol
   KLMA_40359_sp [endoplasmic reticulum] -> KLMA 40359 sp [cytoplasm]

10486. KLMA_40359_OG_M1_M9_Survaliancecplx formation of misfoled protein_Yos9p_Hrd1p_Hrd3p
   8 Ubiquitin for Transfer [cytoplasm] + KLMA_40359_OG_M1_M9_misf_G5 [endoplasmic reticulum] -> 8 Ubiquitin [cytoplasm] + KLMA 40359 OG M1 M9 misf G6 [cytoplasm]

10487. KLMA 40359 OG M1 M9 ERAD sec Dsk2p Rad23p Png1p Uba1p complex
   KLMA 40359 OG M1 M9 misf G6 [cytoplasm] -> 4 N-acetyl-alpha-D-glucosamine 1-phosphate [cytoplasm] + 15 D-mannose [endoplasmic reticulum] + KLMA 40359 misfolding [cytoplasm]

10488. KLMA 40359 OG M1 M8 GNG G4 GOG G2 mature HDSVI Arf1p Pep12p Swa2p Chc1p Clc1p Apl4p Apl2p Apm1p Aps1p
   H2O [cytoplasm] + GTP [cytoplasm] + KLMA 40359 OG M1 M8 GNG G4 GOG G2 mature[Golgi] [Golgi] -> H+ [cytoplasm] + phosphate [cytoplasm] + GDP [cytoplasm] + KLMA_40359_OG_M1_M8_GNG_G4_GOG_G2_mature [cell envelope]

10489. KLMA 40359 OG M1 M8 GNG G4 GOG G2 mature HDSVII Vps1p Chc1p Clc1p
   H2O [cytoplasm] + GTP [cytoplasm] + KLMA_40359_OG_M1_M8_GNG_G4_GOG_G2_mature [cell envelope] -> H+ [cytoplasm] + phosphate [cytoplasm] + GDP [cytoplasm] + KLMA 40359 folding [extracellular]

10490. r_0744_1_complex_formation
   KLMA 40359 folding [extracellular] -> r 0744 1 complex [cytoplasm]

10491. KLMA_40361 Signal peptidase
   H2O [cytoplasm] + KLMA 40361 translocate 3 [cytoplasm] -> KLMA_40361 [endoplasmic reticulum] + KLMA_40361_sp [endoplasmic reticulum]

10492. KLMA_40361_OG_EROG_Pmt2p_Pmt5p_Pmt1p_Pmt6p_Pmt4p_Pmt3p_complex ER O-glycosylation
   dolichyl D-mannosyl phosphate [endoplasmic reticulum] + KLMA_40361 [endoplasmic reticulum] -> dolichyl phosphate[endoplasmic reticulum] + KLMA_40361_OG_M1 [endoplasmic reticulum]

10493. KLMA_40361_export sp to cytosol
   KLMA_40361_sp [endoplasmic reticulum] -> KLMA 40361 sp [cytoplasm]

10494. KLMA_40361_OG_M1_Survaliancecplx formation of misfoled protein_Yos9p_Hrd1p_Hrd3p
   8 Ubiquitin for Transfer [cytoplasm] + KLMA_40361_OG_M1_misf_G5 [endoplasmic reticulum] -> 8 Ubiquitin [cytoplasm] + KLMA 40361 OG M1 misf G6 [cytoplasm]

10495. KLMA 40361 OG M1 ERAD sec Dsk2p Rad23p Png1p Uba1p complex
   KLMA 40361 OG M1 misf G6 [cytoplasm] -> D-mannose [endoplasmic reticulum] + KLMA 40361 misfolding [cytoplasm]

10496. KLMA 40361 OG M1 GOG G2 mature LDSV Arf1p Sec3p Sec5p Sec6p Sec8p Sec10p Sec15p Exo70p Exo84p Sec4p Chc1p Clc1p
   H2O [cytoplasm] + GTP [cytoplasm] + KLMA 40361 OG M1 GOG G2 mature[Golgi] [Golgi] -> H+ [cytoplasm] + phosphate [cytoplasm] + GDP [cytoplasm] + KLMA_40361_folding [cell envelope]

10497. r_1631_5_fwd_complex_formation
   KLMA_40361_folding [cell envelope] -> r 1631 5 fwd complex [cytoplasm]

10498. r_1631_5_rvs_complex_formation
   KLMA_40361_folding [cell envelope] -> r 1631 5 rvs complex [cytoplasm]

10499. KLMA_40368_Post_translation_PSTA_sec_BIP_NEFS_complex
   9 ATP [cytoplasm] + 9 H2O [cytoplasm] + KLMA 40368 translocate 3 [cytoplasm] -> 9 H+ [cytoplasm] + 9 ADP [cytoplasm] + 9 phosphate [cytoplasm] + KLMA_40368 [endoplasmic reticulum]

10500. KLMA_40368_DSB_OG_M1_M9_Survaliancecplx formation of misfoled protein_Yos9p_Hrd1p_Hrd3p
   8 Ubiquitin for Transfer [cytoplasm] + KLMA_40368_DSB_OG_M1_M9_misf_G5 [endoplasmic reticulum] -> 8 Ubiquitin [cytoplasm] + KLMA 40368 DSB OG M1 M9 misf G6 [cytoplasm]

10501. KLMA 40368 DSB OG M1 M9 ERAD sec Dsk2p Rad23p Png1p Uba1p complex
   KLMA 40368 DSB OG M1 M9 misf G6 [cytoplasm] -> 2 N-acetyl-alpha-D-glucosamine 1-phosphate [cytoplasm] + 8 D-mannose [endoplasmic reticulum] + KLMA 40368 misfolding [cytoplasm]

10502. KLMA 40368 DSB OG M1 M8 GNG G4 GOG G2 mature transportFromGolgiToOthercompartment
   KLMA 40368 DSB OG M1 M8 GNG G4 GOG G2 mature[Golgi] [Golgi] -> KLMA 40368 folding [peroxisome]

10503. r_0716_fwd_complex_formation
   KLMA 40368 folding [peroxisome] -> r 0716 fwd complex [cytoplasm]

10504. r_0716_rvs_complex_formation
   KLMA 40368 folding [peroxisome] -> r 0716 rvs complex [cytoplasm]

10505. KLMA_40391 Signal peptidase
   H2O [cytoplasm] + KLMA 40391 translocate 3 [cytoplasm] -> KLMA_40391 [endoplasmic reticulum] + KLMA_40391_sp [endoplasmic reticulum]

10506. KLMA_40391_ERNG_NG_OSTC_complex ER N-glycosylation
   3 Glucose(3)Mannose(9)GlucoseNAc(2)-PP-dolichol [endoplasmic reticulum] + KLMA_40391 [endoplasmic reticulum] -> 3 dolichyl phosphate[endoplasmic reticulum] + KLMA_40391_G3M9 [endoplasmic reticulum]

10507. KLMA_40391_export sp to cytosol
   KLMA_40391_sp [endoplasmic reticulum] -> KLMA 40391 sp [cytoplasm]

10508. KLMA_40391_M9_Survaliancecplx formation of misfoled protein_Yos9p_Hrd1p_Hrd3p
   8 Ubiquitin for Transfer [cytoplasm] + KLMA_40391_M9_misf_G5 [endoplasmic reticulum] -> 8 Ubiquitin [cytoplasm] + KLMA 40391 M9 misf G6 [cytoplasm]

10509. KLMA 40391 M9 ERAD sec Dsk2p Rad23p Png1p Uba1p complex
   KLMA 40391 M9 misf G6 [cytoplasm] -> 6 N-acetyl-alpha-D-glucosamine 1-phosphate [cytoplasm] + 21 D-mannose [endoplasmic reticulum] + KLMA 40391 misfolding [cytoplasm]

10510. KLMA 40391 M8 GNG G4 mature transportFromGolgiToOthercompartment
   KLMA 40391 M8 GNG G4 mature[Golgi] [Golgi] -> KLMA 40391 folding [cytoplasm]

10511. Importing KLMA_40404 into m
   KLMA 40404 peptide [cytoplasm] -> KLMA 40404 peptide [mitochondrion]

10512. export KLMA_40404 subunit from m
   KLMA 40404 subunit [mitochondrion] -> KLMA 40404 subunit [cytoplasm]

10513. KLMA_40417_Post_translation_PSTA_sec_BIP_NEFS_complex
   21 ATP [cytoplasm] + 21 H2O [cytoplasm] + KLMA 40417 translocate 3 [cytoplasm] -> 21 H+ [cytoplasm] + 21 ADP [cytoplasm] + 21 phosphate [cytoplasm] + KLMA_40417 [endoplasmic reticulum]

10514. KLMA_40417_Survaliancecplx formation of misfoled protein_Yos9p_Hrd1p_Hrd3p
   8 Ubiquitin for Transfer [cytoplasm] + KLMA_40417_misf_G5 [endoplasmic reticulum] -> 8 Ubiquitin [cytoplasm] + KLMA 40417 misf G6 [cytoplasm]

10515. KLMA 40417 mature LDSV Arf1p Sec3p Sec5p Sec6p Sec8p Sec10p Sec15p Exo70p Exo84p Sec4p Chc1p Clc1p
   H2O [cytoplasm] + GTP [cytoplasm] + KLMA 40417 mature[Golgi] [Golgi] -> H+ [cytoplasm] + phosphate [cytoplasm] + GDP [cytoplasm] + KLMA_40417_folding [cell envelope]

10516. r_0177_10_complex_formation
   KLMA_40417_folding [cell envelope] -> r 0177 10 complex [cytoplasm]

10517. KLMA_40419_Post_translation_PSTA_sec_BIP_NEFS_complex
   8 ATP [cytoplasm] + 8 H2O [cytoplasm] + KLMA 40419 translocate 3 [cytoplasm] -> 8 H+ [cytoplasm] + 8 ADP [cytoplasm] + 8 phosphate [cytoplasm] + KLMA_40419 [endoplasmic reticulum]

10518. KLMA_40419_Survaliancecplx formation of misfoled protein_Yos9p_Hrd1p_Hrd3p
   8 Ubiquitin for Transfer [cytoplasm] + KLMA_40419_misf_G5 [endoplasmic reticulum] -> 8 Ubiquitin [cytoplasm] + KLMA 40419 misf G6 [cytoplasm]

10519. KLMA 40419 mature LDSV Arf1p Sec3p Sec5p Sec6p Sec8p Sec10p Sec15p Exo70p Exo84p Sec4p Chc1p Clc1p
   H2O [cytoplasm] + GTP [cytoplasm] + KLMA 40419 mature[Golgi] [Golgi] -> H+ [cytoplasm] + phosphate [cytoplasm] + GDP [cytoplasm] + KLMA_40419_folding [cell envelope]

10520. r_1328_complex_formation
   KLMA_40419_folding [cell envelope] -> r 1328 complex [cytoplasm]

10521. r_1353_1_complex_formation
   KLMA_40419_folding [cell envelope] -> r 1353 1 complex [cytoplasm]

10522. KLMA_40436 Signal peptidase
   H2O [cytoplasm] + KLMA 40436 translocate 3 [cytoplasm] -> KLMA_40436 [endoplasmic reticulum] + KLMA_40436_sp [endoplasmic reticulum]

10523. KLMA_40436_OG_EROG_Pmt2p_Pmt5p_Pmt1p_Pmt6p_Pmt4p_Pmt3p_complex ER O-glycosylation
   dolichyl D-mannosyl phosphate [endoplasmic reticulum] + KLMA_40436 [endoplasmic reticulum] -> dolichyl phosphate[endoplasmic reticulum] + KLMA_40436_OG_M1 [endoplasmic reticulum]

10524. KLMA_40436_OG_M1_ERNG_NG_OSTC_complex ER N-glycosylation
   Glucose(3)Mannose(9)GlucoseNAc(2)-PP-dolichol [endoplasmic reticulum] + KLMA_40436_OG_M1 [endoplasmic reticulum] -> dolichyl phosphate[endoplasmic reticulum] + KLMA_40436_OG_M1_G3M9 [endoplasmic reticulum]

10525. KLMA_40436_export sp to cytosol
   KLMA_40436_sp [endoplasmic reticulum] -> KLMA 40436 sp [cytoplasm]

10526. KLMA_40436_OG_M1_M9_Survaliancecplx formation of misfoled protein_Yos9p_Hrd1p_Hrd3p
   8 Ubiquitin for Transfer [cytoplasm] + KLMA_40436_OG_M1_M9_misf_G5 [endoplasmic reticulum] -> 8 Ubiquitin [cytoplasm] + KLMA 40436 OG M1 M9 misf G6 [cytoplasm]

10527. KLMA 40436 OG M1 M9 ERAD sec Dsk2p Rad23p Png1p Uba1p complex
   KLMA 40436 OG M1 M9 misf G6 [cytoplasm] -> 2 N-acetyl-alpha-D-glucosamine 1-phosphate [cytoplasm] + 8 D-mannose [endoplasmic reticulum] + KLMA 40436 misfolding [cytoplasm]

10528. KLMA 40436 OG M1 M8 GNG G4 GOG G2 mature LDSV Arf1p Sec3p Sec5p Sec6p Sec8p Sec10p Sec15p Exo70p Exo84p Sec4p Chc1p Clc1p
   H2O [cytoplasm] + GTP [cytoplasm] + KLMA 40436 OG M1 M8 GNG G4 GOG G2 mature[Golgi] [Golgi] -> H+ [cytoplasm] + phosphate [cytoplasm] + GDP [cytoplasm] + KLMA_40436_folding [cell envelope]

10529. r_0321_complex_formation
   KLMA_40436_folding [cell envelope] -> r 0321 complex [cytoplasm]

10530. KLMA_40445 Signal peptidase
   H2O [cytoplasm] + KLMA 40445 translocate 3 [cytoplasm] -> KLMA_40445 [endoplasmic reticulum] + KLMA_40445_sp [endoplasmic reticulum]

10531. KLMA_40445_ERNG_NG_OSTC_complex ER N-glycosylation
   6 Glucose(3)Mannose(9)GlucoseNAc(2)-PP-dolichol [endoplasmic reticulum] + KLMA_40445 [endoplasmic reticulum] -> 6 dolichyl phosphate[endoplasmic reticulum] + KLMA_40445_G3M9 [endoplasmic reticulum]

10532. KLMA_40445_export sp to cytosol
   KLMA_40445_sp [endoplasmic reticulum] -> KLMA 40445 sp [cytoplasm]

10533. KLMA 40445 M9 ERADM sec Sbh1p Sss1p Ssh1p Cdc48p Ubx2p Ufd1p Npl4p complex
   8 Ubiquitin for Transfer [cytoplasm] + KLMA_40445_M9_misf_G5 [endoplasmic reticulum] -> 8 Ubiquitin [cytoplasm] + KLMA 40445 M9 misf G6 [cytoplasm]

10534. KLMA 40445 M9 ERAD sec Dsk2p Rad23p Png1p Uba1p complex
   KLMA 40445 M9 misf G6 [cytoplasm] -> 12 N-acetyl-alpha-D-glucosamine 1-phosphate [cytoplasm] + 42 D-mannose [endoplasmic reticulum] + KLMA 40445 misfolding [cytoplasm]

10535. KLMA 40445 M8 GNG G4 mature GLER COPI formation Arf1p Gea1p Gea2p Rer1p Erd2p Cop1p Sec26p Sec27p Sec21p Ret2p Sec28p Ret3p
   2 H2O [cytoplasm] + 2 GTP [cytoplasm] + KLMA 40445 M8 GNG G4 mature[Golgi] [Golgi] -> 2 H+ [cytoplasm] + 2 phosphate [cytoplasm] + 2 GDP [cytoplasm] + KLMA 40445 M8 GNG G4 mature COPI G1 [cytoplasm]

10536. KLMA 40445 M8 GNG G4 mature GLER COPI uncoating and fission Rer1p Ret2p Cop1p Sec27p Sec21p Bet1p
   KLMA 40445 M8 GNG G4 mature COPI G1 [cytoplasm] -> KLMA_40445_mature [endoplasmic reticulum]

10537. KLMA_40445_M8_GNG_G4_mature_GLER3_final demand
   KLMA_40445_mature [endoplasmic reticulum] -> KLMA_40445_folding [endoplasmic reticulum membrane]

10538. r_1059_complex_formation
   KLMA_40445_folding [endoplasmic reticulum membrane] -> r 1059 complex [cytoplasm]

10539. KLMA_40459 Signal peptidase
   H2O [cytoplasm] + KLMA 40459 translocate 3 [cytoplasm] -> KLMA_40459 [endoplasmic reticulum] + KLMA_40459_sp [endoplasmic reticulum]

10540. KLMA_40459_export sp to cytosol
   KLMA_40459_sp [endoplasmic reticulum] -> KLMA 40459 sp [cytoplasm]

10541. KLMA_40459_ERADM_sec_Sbh1p_Sss1p_Ssh1p_Cdc48p_Ubx2p_Ufd1p_Npl4p_complex
   8 Ubiquitin for Transfer [cytoplasm] + KLMA_40459_misf_G5 [endoplasmic reticulum] -> 8 Ubiquitin [cytoplasm] + KLMA 40459 misf G6 [cytoplasm]

10542. KLMA 40459 mature GLER COPI formation Arf1p Gea1p Gea2p Rer1p Erd2p Cop1p Sec26p Sec27p Sec21p Ret2p Sec28p Ret3p
   2 H2O [cytoplasm] + 2 GTP [cytoplasm] + KLMA 40459 mature[Golgi] [Golgi] -> 2 H+ [cytoplasm] + 2 phosphate [cytoplasm] + 2 GDP [cytoplasm] + KLMA 40459 mature COPI G1 [cytoplasm]

10543. KLMA 40459 mature GLER COPI uncoating and fission Rer1p Ret2p Cop1p Sec27p Sec21p Bet1p
   KLMA 40459 mature COPI G1 [cytoplasm] -> KLMA_40459_mature [endoplasmic reticulum]

10544. KLMA_40459_mature_GLER3_final demand
   KLMA_40459_mature [endoplasmic reticulum] -> KLMA_40459_folding [endoplasmic reticulum membrane]

10545. r_1223_20_complex_formation
   KLMA_40459_folding [endoplasmic reticulum membrane] -> r 1223 20 complex [cytoplasm]

10546. r_1225_20_complex_formation
   KLMA_40459_folding [endoplasmic reticulum membrane] -> r 1225 20 complex [cytoplasm]

10547. r_1227_19_complex_formation
   KLMA_40459_folding [endoplasmic reticulum membrane] -> r 1227 19 complex [cytoplasm]

10548. r_1229_19_complex_formation
   KLMA_40459_folding [endoplasmic reticulum membrane] -> r 1229 19 complex [cytoplasm]

10549. r_1231_19_complex_formation
   KLMA_40459_folding [endoplasmic reticulum membrane] -> r 1231 19 complex [cytoplasm]

10550. r_1280_19_complex_formation
   KLMA_40459_folding [endoplasmic reticulum membrane] -> r 1280 19 complex [cytoplasm]

10551. r_1287_19_complex_formation
   KLMA_40459_folding [endoplasmic reticulum membrane] -> r 1287 19 complex [cytoplasm]

10552. r_1290_19_complex_formation
   KLMA_40459_folding [endoplasmic reticulum membrane] -> r 1290 19 complex [cytoplasm]

10553. r_1300_18_complex_formation
   KLMA_40459_folding [endoplasmic reticulum membrane] -> r 1300 18 complex [cytoplasm]

10554. r_1302_19_complex_formation
   KLMA_40459_folding [endoplasmic reticulum membrane] -> r 1302 19 complex [cytoplasm]

10555. KLMA_40467 Signal peptidase
   H2O [cytoplasm] + KLMA 40467 translocate 3 [cytoplasm] -> KLMA_40467 [endoplasmic reticulum] + KLMA_40467_sp [endoplasmic reticulum]

10556. KLMA_40467_export sp to cytosol
   KLMA_40467_sp [endoplasmic reticulum] -> KLMA 40467 sp [cytoplasm]

10557. KLMA_40467_Survaliancecplx formation of misfoled protein_Yos9p_Hrd1p_Hrd3p
   8 Ubiquitin for Transfer [cytoplasm] + KLMA_40467_misf_G5 [endoplasmic reticulum] -> 8 Ubiquitin [cytoplasm] + KLMA 40467 misf G6 [cytoplasm]

10558. KLMA 40467 mature transportFromGolgiToOthercompartment
   KLMA 40467 mature[Golgi] [Golgi] -> KLMA 40467 folding [mitochondrion]

10559. r_0175_7_complex_formation
   KLMA 40467 folding [mitochondrion] -> r 0175 7 complex [cytoplasm]

10560. KLMA_40468 Signal peptidase
   H2O [cytoplasm] + KLMA 40468 translocate 3 [cytoplasm] -> KLMA_40468 [endoplasmic reticulum] + KLMA_40468_sp [endoplasmic reticulum]

10561. KLMA_40468_export sp to cytosol
   KLMA_40468_sp [endoplasmic reticulum] -> KLMA 40468 sp [cytoplasm]

10562. KLMA_40468_Survaliancecplx formation of misfoled protein_Yos9p_Hrd1p_Hrd3p
   8 Ubiquitin for Transfer [cytoplasm] + KLMA_40468_misf_G5 [endoplasmic reticulum] -> 8 Ubiquitin [cytoplasm] + KLMA 40468 misf G6 [cytoplasm]

10563. KLMA 40468 mature LDSV Arf1p Sec3p Sec5p Sec6p Sec8p Sec10p Sec15p Exo70p Exo84p Sec4p Chc1p Clc1p
   H2O [cytoplasm] + GTP [cytoplasm] + KLMA 40468 mature[Golgi] [Golgi] -> H+ [cytoplasm] + phosphate [cytoplasm] + GDP [cytoplasm] + KLMA_40468_folding [cell envelope]

10564. r_0175_6_complex_formation
   KLMA_40468_folding [cell envelope] -> r 0175 6 complex [cytoplasm]

10565. Importing KLMA_40470 into m
   KLMA 40470 peptide [cytoplasm] -> KLMA 40470 peptide [mitochondrion]

10566. export KLMA_40470 subunit from m
   KLMA 40470 subunit [mitochondrion] -> KLMA 40470 subunit [cytoplasm]

10567. KLMA_40471 Signal peptidase
   H2O [cytoplasm] + KLMA 40471 translocate 3 [cytoplasm] -> KLMA_40471 [endoplasmic reticulum] + KLMA_40471_sp [endoplasmic reticulum]

10568. KLMA_40471_export sp to cytosol
   KLMA_40471_sp [endoplasmic reticulum] -> KLMA 40471 sp [cytoplasm]

10569. KLMA 40471 GPI G6 M9 ERADM sec Sbh1p Sss1p Ssh1p Cdc48p Ubx2p Ufd1p Npl4p complex
   8 Ubiquitin for Transfer [cytoplasm] + KLMA_40471_GPI_G6_M9_misf_G5 [endoplasmic reticulum] -> 8 Ubiquitin [cytoplasm] + KLMA 40471 GPI G6 M9 misf G6 [cytoplasm]

10570. KLMA 40471 GPI G6 M9 ERAD sec Dsk2p Rad23p Png1p Uba1p complex
   KLMA 40471 GPI G6 M9 misf G6 [cytoplasm] -> 2 N-acetyl-alpha-D-glucosamine 1-phosphate [cytoplasm] + 7 D-mannose [endoplasmic reticulum] + KLMA 40471 misfolding [cytoplasm]

10571. KLMA 40471 GPI G6 M8 GNG G4 mature GLER COPI formation Arf1p Gea1p Gea2p Rer1p Erd2p Cop1p Sec26p Sec27p Sec21p Ret2p Sec28p Ret3p
   2 H2O [cytoplasm] + 2 GTP [cytoplasm] + KLMA 40471 GPI G6 M8 GNG G4 mature[Golgi] [Golgi] -> 2 H+ [cytoplasm] + 2 phosphate [cytoplasm] + 2 GDP [cytoplasm] + KLMA 40471 GPI G6 M8 GNG G4 mature COPI G1 [cytoplasm]

10572. KLMA 40471 GPI G6 M8 GNG G4 mature GLER COPI uncoating and fission Rer1p Ret2p Cop1p Sec27p Sec21p Bet1p
   KLMA 40471 GPI G6 M8 GNG G4 mature COPI G1 [cytoplasm] -> KLMA_40471_mature [endoplasmic reticulum]

10573. KLMA_40486 Signal peptidase
   H2O [cytoplasm] + KLMA 40486 translocate 3 [cytoplasm] -> KLMA_40486 [endoplasmic reticulum] + KLMA_40486_sp [endoplasmic reticulum]

10574. KLMA_40486_OG_EROG_Pmt2p_Pmt5p_Pmt1p_Pmt6p_Pmt4p_Pmt3p_complex ER O-glycosylation
   dolichyl D-mannosyl phosphate [endoplasmic reticulum] + KLMA_40486 [endoplasmic reticulum] -> dolichyl phosphate[endoplasmic reticulum] + KLMA_40486_OG_M1 [endoplasmic reticulum]

10575. KLMA_40486_OG_M1_ERNG_NG_OSTC_complex ER N-glycosylation
   Glucose(3)Mannose(9)GlucoseNAc(2)-PP-dolichol [endoplasmic reticulum] + KLMA_40486_OG_M1 [endoplasmic reticulum] -> dolichyl phosphate[endoplasmic reticulum] + KLMA_40486_OG_M1_G3M9 [endoplasmic reticulum]

10576. KLMA_40486_export sp to cytosol
   KLMA_40486_sp [endoplasmic reticulum] -> KLMA 40486 sp [cytoplasm]

10577. KLMA 40486 OG M1 M9 ERADM sec Sbh1p Sss1p Ssh1p Cdc48p Ubx2p Ufd1p Npl4p complex
   8 Ubiquitin for Transfer [cytoplasm] + KLMA_40486_OG_M1_M9_misf_G5 [endoplasmic reticulum] -> 8 Ubiquitin [cytoplasm] + KLMA 40486 OG M1 M9 misf G6 [cytoplasm]

10578. KLMA 40486 OG M1 M9 ERAD sec Dsk2p Rad23p Png1p Uba1p complex
   KLMA 40486 OG M1 M9 misf G6 [cytoplasm] -> 2 N-acetyl-alpha-D-glucosamine 1-phosphate [cytoplasm] + 8 D-mannose [endoplasmic reticulum] + KLMA 40486 misfolding [cytoplasm]

10579. KLMA 40486 OG M1 M8 GNG G4 GOG G2 mature GLER COPI formation Arf1p Gea1p Gea2p Rer1p Erd2p Cop1p Sec26p Sec27p Sec21p Ret2p Sec28p Ret3p
   2 H2O [cytoplasm] + 2 GTP [cytoplasm] + KLMA 40486 OG M1 M8 GNG G4 GOG G2 mature[Golgi] [Golgi] -> 2 H+ [cytoplasm] + 2 phosphate [cytoplasm] + 2 GDP [cytoplasm] + KLMA 40486 OG M1 M8 GNG G4 GOG G2 mature COPI G1 [cytoplasm]

10580. KLMA 40486 OG M1 M8 GNG G4 GOG G2 mature GLER COPI uncoating and fission Rer1p Ret2p Cop1p Sec27p Sec21p Bet1p
   KLMA 40486 OG M1 M8 GNG G4 GOG G2 mature COPI G1 [cytoplasm] -> KLMA_40486_mature [endoplasmic reticulum]

10581. KLMA_40486_OG_M1_M8_GNG_G4_GOG_G2_mature_GLER3_final demand
   KLMA_40486_mature [endoplasmic reticulum] -> KLMA_40486_folding [endoplasmic reticulum membrane]

10582. r_0908_3_fwd_complex_formation
   KLMA_40486_folding [endoplasmic reticulum membrane] -> r 0908 3 fwd complex [cytoplasm]

10583. r_0908_3_rvs_complex_formation
   KLMA_40486_folding [endoplasmic reticulum membrane] -> r 0908 3 rvs complex [cytoplasm]

10584. Importing KLMA_40488 into m
   KLMA 40488 peptide [cytoplasm] -> KLMA 40488 peptide [mitochondrion]

10585. export KLMA_40488 subunit from m
   KLMA 40488 subunit [mitochondrion] -> KLMA 40488 subunit [cytoplasm]

10586. KLMA_40491 Signal peptidase
   H2O [cytoplasm] + KLMA 40491 translocate 3 [cytoplasm] -> KLMA_40491 [endoplasmic reticulum] + KLMA_40491_sp [endoplasmic reticulum]

10587. KLMA_40491_OG_EROG_Pmt2p_Pmt5p_Pmt1p_Pmt6p_Pmt4p_Pmt3p_complex ER O-glycosylation
   dolichyl D-mannosyl phosphate [endoplasmic reticulum] + KLMA_40491 [endoplasmic reticulum] -> dolichyl phosphate[endoplasmic reticulum] + KLMA_40491_OG_M1 [endoplasmic reticulum]

10588. KLMA_40491_OG_M1_ERNG_NG_OSTC_complex ER N-glycosylation
   2 Glucose(3)Mannose(9)GlucoseNAc(2)-PP-dolichol [endoplasmic reticulum] + KLMA_40491_OG_M1 [endoplasmic reticulum] -> 2 dolichyl phosphate[endoplasmic reticulum] + KLMA_40491_OG_M1_G3M9 [endoplasmic reticulum]

10589. KLMA_40491_export sp to cytosol
   KLMA_40491_sp [endoplasmic reticulum] -> KLMA 40491 sp [cytoplasm]

10590. KLMA_40491_OG_M1_M9_Survaliancecplx formation of misfoled protein_Yos9p_Hrd1p_Hrd3p
   8 Ubiquitin for Transfer [cytoplasm] + KLMA_40491_OG_M1_M9_misf_G5 [endoplasmic reticulum] -> 8 Ubiquitin [cytoplasm] + KLMA 40491 OG M1 M9 misf G6 [cytoplasm]

10591. KLMA 40491 OG M1 M9 ERAD sec Dsk2p Rad23p Png1p Uba1p complex
   KLMA 40491 OG M1 M9 misf G6 [cytoplasm] -> 4 N-acetyl-alpha-D-glucosamine 1-phosphate [cytoplasm] + 15 D-mannose [endoplasmic reticulum] + KLMA 40491 misfolding [cytoplasm]

10592. KLMA 40491 OG M1 M8 GNG G4 GOG G2 mature transportFromGolgiToOthercompartment
   KLMA 40491 OG M1 M8 GNG G4 GOG G2 mature[Golgi] [Golgi] -> KLMA 40491 folding [cytoplasm]

10593. KLMA_40509 Signal peptidase
   H2O [cytoplasm] + KLMA 40509 translocate 3 [cytoplasm] -> KLMA_40509 [endoplasmic reticulum] + KLMA_40509_sp [endoplasmic reticulum]

10594. KLMA_40509_export sp to cytosol
   KLMA_40509_sp [endoplasmic reticulum] -> KLMA 40509 sp [cytoplasm]

10595. KLMA_40509_DSB_OG_M1_M9_Survaliancecplx formation of misfoled protein_Yos9p_Hrd1p_Hrd3p
   8 Ubiquitin for Transfer [cytoplasm] + KLMA_40509_DSB_OG_M1_M9_misf_G5 [endoplasmic reticulum] -> 8 Ubiquitin [cytoplasm] + KLMA 40509 DSB OG M1 M9 misf G6 [cytoplasm]

10596. KLMA 40509 DSB OG M1 M9 ERAD sec Dsk2p Rad23p Png1p Uba1p complex
   KLMA 40509 DSB OG M1 M9 misf G6 [cytoplasm] -> 8 N-acetyl-alpha-D-glucosamine 1-phosphate [cytoplasm] + 29 D-mannose [endoplasmic reticulum] + KLMA 40509 misfolding [cytoplasm]

10597. KLMA 40509 DSB OG M1 M8 GNG G4 GOG G2 mature GLER COPI formation Arf1p Gea1p Gea2p Rer1p Erd2p Cop1p Sec26p Sec27p Sec21p Ret2p Sec28p Ret3p
   2 H2O [cytoplasm] + 2 GTP [cytoplasm] + KLMA 40509 DSB OG M1 M8 GNG G4 GOG G2 mature[Golgi] [Golgi] -> 2 H+ [cytoplasm] + 2 phosphate [cytoplasm] + 2 GDP [cytoplasm] + KLMA 40509 DSB OG M1 M8 GNG G4 GOG G2 mature COPI G1 [cytoplasm]

10598. KLMA 40509 DSB OG M1 M8 GNG G4 GOG G2 mature GLER COPI uncoating and fission Rer1p Ret2p Cop1p Sec27p Sec21p Bet1p
   KLMA 40509 DSB OG M1 M8 GNG G4 GOG G2 mature COPI G1 [cytoplasm] -> KLMA_40509_mature [endoplasmic reticulum]

10599. KLMA_40511 Signal peptidase
   H2O [cytoplasm] + KLMA 40511 translocate 3 [cytoplasm] -> KLMA_40511 [endoplasmic reticulum] + KLMA_40511_sp [endoplasmic reticulum]

10600. KLMA_40511_OG_EROG_Pmt2p_Pmt5p_Pmt1p_Pmt6p_Pmt4p_Pmt3p_complex ER O-glycosylation
   dolichyl D-mannosyl phosphate [endoplasmic reticulum] + KLMA_40511 [endoplasmic reticulum] -> dolichyl phosphate[endoplasmic reticulum] + KLMA_40511_OG_M1 [endoplasmic reticulum]

10601. KLMA_40511_export sp to cytosol
   KLMA_40511_sp [endoplasmic reticulum] -> KLMA 40511 sp [cytoplasm]

10602. KLMA_40511_OG_M1_Survaliancecplx formation of misfoled protein_Yos9p_Hrd1p_Hrd3p
   8 Ubiquitin for Transfer [cytoplasm] + KLMA_40511_OG_M1_misf_G5 [endoplasmic reticulum] -> 8 Ubiquitin [cytoplasm] + KLMA 40511 OG M1 misf G6 [cytoplasm]

10603. KLMA 40511 OG M1 ERAD sec Dsk2p Rad23p Png1p Uba1p complex
   KLMA 40511 OG M1 misf G6 [cytoplasm] -> D-mannose [endoplasmic reticulum] + KLMA 40511 misfolding [cytoplasm]

10604. KLMA 40511 OG M1 GOG G2 mature transportFromGolgiToOthercompartment
   KLMA 40511 OG M1 GOG G2 mature[Golgi] [Golgi] -> KLMA 40511 folding [mitochondrion]

10605. r_0175_8_complex_formation
   KLMA 40511 folding [mitochondrion] -> r 0175 8 complex [cytoplasm]

10606. r_1223_3_complex_formation
   KLMA 40511 folding [mitochondrion] -> r 1223 3 complex [cytoplasm]

10607. r_1225_3_complex_formation
   KLMA 40511 folding [mitochondrion] -> r 1225 3 complex [cytoplasm]

10608. r_1227_3_complex_formation
   KLMA 40511 folding [mitochondrion] -> r 1227 3 complex [cytoplasm]

10609. r_1229_3_complex_formation
   KLMA 40511 folding [mitochondrion] -> r 1229 3 complex [cytoplasm]

10610. r_1231_3_complex_formation
   KLMA 40511 folding [mitochondrion] -> r 1231 3 complex [cytoplasm]

10611. r_1280_3_complex_formation
   KLMA 40511 folding [mitochondrion] -> r 1280 3 complex [cytoplasm]

10612. r_1287_3_complex_formation
   KLMA 40511 folding [mitochondrion] -> r 1287 3 complex [cytoplasm]

10613. r_1290_3_complex_formation
   KLMA 40511 folding [mitochondrion] -> r 1290 3 complex [cytoplasm]

10614. r_1300_2_complex_formation
   KLMA 40511 folding [mitochondrion] -> r 1300 2 complex [cytoplasm]

10615. r_1302_3_complex_formation
   KLMA 40511 folding [mitochondrion] -> r 1302 3 complex [cytoplasm]

10616. KLMA_40528 Signal peptidase
   H2O [cytoplasm] + KLMA 40528 translocate 3 [cytoplasm] -> KLMA_40528 [endoplasmic reticulum] + KLMA_40528_sp [endoplasmic reticulum]

10617. KLMA_40528_OG_EROG_Pmt2p_Pmt5p_Pmt1p_Pmt6p_Pmt4p_Pmt3p_complex ER O-glycosylation
   dolichyl D-mannosyl phosphate [endoplasmic reticulum] + KLMA_40528 [endoplasmic reticulum] -> dolichyl phosphate[endoplasmic reticulum] + KLMA_40528_OG_M1 [endoplasmic reticulum]

10618. KLMA_40528_OG_M1_ERNG_NG_OSTC_complex ER N-glycosylation
   Glucose(3)Mannose(9)GlucoseNAc(2)-PP-dolichol [endoplasmic reticulum] + KLMA_40528_OG_M1 [endoplasmic reticulum] -> dolichyl phosphate[endoplasmic reticulum] + KLMA_40528_OG_M1_G3M9 [endoplasmic reticulum]

10619. KLMA_40528_export sp to cytosol
   KLMA_40528_sp [endoplasmic reticulum] -> KLMA 40528 sp [cytoplasm]

10620. KLMA_40528_OG_M1_M9_Survaliancecplx formation of misfoled protein_Yos9p_Hrd1p_Hrd3p
   8 Ubiquitin for Transfer [cytoplasm] + KLMA_40528_OG_M1_M9_misf_G5 [endoplasmic reticulum] -> 8 Ubiquitin [cytoplasm] + KLMA 40528 OG M1 M9 misf G6 [cytoplasm]

10621. KLMA 40528 OG M1 M9 ERAD sec Dsk2p Rad23p Png1p Uba1p complex
   KLMA 40528 OG M1 M9 misf G6 [cytoplasm] -> 2 N-acetyl-alpha-D-glucosamine 1-phosphate [cytoplasm] + 8 D-mannose [endoplasmic reticulum] + KLMA 40528 misfolding [cytoplasm]

10622. KLMA 40528 OG M1 M8 GNG G4 GOG G2 mature transportFromGolgiToOthercompartment
   KLMA 40528 OG M1 M8 GNG G4 GOG G2 mature[Golgi] [Golgi] -> KLMA 40528 folding [cytoplasm]

10623. KLMA_40537_Post_translation_PSTA_sec_BIP_NEFS_complex
   8 ATP [cytoplasm] + 8 H2O [cytoplasm] + KLMA 40537 translocate 3 [cytoplasm] -> 8 H+ [cytoplasm] + 8 ADP [cytoplasm] + 8 phosphate [cytoplasm] + KLMA_40537 [endoplasmic reticulum]

10624. KLMA_40537_Survaliancecplx formation of misfoled protein_Yos9p_Hrd1p_Hrd3p
   8 Ubiquitin for Transfer [cytoplasm] + KLMA_40537_misf_G5 [endoplasmic reticulum] -> 8 Ubiquitin [cytoplasm] + KLMA 40537 misf G6 [cytoplasm]

10625. KLMA 40537 mature GLER COPI formation Arf1p Gea1p Gea2p Rer1p Erd2p Cop1p Sec26p Sec27p Sec21p Ret2p Sec28p Ret3p
   2 H2O [cytoplasm] + 2 GTP [cytoplasm] + KLMA 40537 mature[Golgi] [Golgi] -> 2 H+ [cytoplasm] + 2 phosphate [cytoplasm] + 2 GDP [cytoplasm] + KLMA 40537 mature COPI G1 [cytoplasm]

10626. KLMA 40537 mature GLER COPI uncoating and fission Rer1p Ret2p Cop1p Sec27p Sec21p Bet1p
   KLMA 40537 mature COPI G1 [cytoplasm] -> KLMA_40537_mature [endoplasmic reticulum]

10627. KLMA_40539_Post_translation_PSTB_sec_Get1_Get2_complex
   KLMA 40539 translocate 2 [cytoplasm] -> KLMA_40539 [endoplasmic reticulum]

10628. KLMA 40539 GPI G6 M9 ERADM sec Sbh1p Sss1p Ssh1p Cdc48p Ubx2p Ufd1p Npl4p complex
   8 Ubiquitin for Transfer [cytoplasm] + KLMA_40539_GPI_G6_M9_misf_G5 [endoplasmic reticulum] -> 8 Ubiquitin [cytoplasm] + KLMA 40539 GPI G6 M9 misf G6 [cytoplasm]

10629. KLMA 40539 GPI G6 M9 ERAD sec Dsk2p Rad23p Png1p Uba1p complex
   KLMA 40539 GPI G6 M9 misf G6 [cytoplasm] -> 4 N-acetyl-alpha-D-glucosamine 1-phosphate [cytoplasm] + 14 D-mannose [endoplasmic reticulum] + KLMA 40539 misfolding [cytoplasm]

10630. KLMA 40539 GPI G6 M8 GNG G4 mature GLER COPI formation Arf1p Gea1p Gea2p Rer1p Erd2p Cop1p Sec26p Sec27p Sec21p Ret2p Sec28p Ret3p
   2 H2O [cytoplasm] + 2 GTP [cytoplasm] + KLMA 40539 GPI G6 M8 GNG G4 mature[Golgi] [Golgi] -> 2 H+ [cytoplasm] + 2 phosphate [cytoplasm] + 2 GDP [cytoplasm] + KLMA 40539 GPI G6 M8 GNG G4 mature COPI G1 [cytoplasm]

10631. KLMA 40539 GPI G6 M8 GNG G4 mature GLER COPI uncoating and fission Rer1p Ret2p Cop1p Sec27p Sec21p Bet1p
   KLMA 40539 GPI G6 M8 GNG G4 mature COPI G1 [cytoplasm] -> KLMA_40539_mature [endoplasmic reticulum]

10632. KLMA_40539_GPI_G6_M8_GNG_G4_mature_GLER3_final demand
   KLMA_40539_mature [endoplasmic reticulum] -> KLMA_40539_folding [endoplasmic reticulum membrane]

10633. r_0876_fwd_complex_formation
   KLMA_40539_folding [endoplasmic reticulum membrane] -> r 0876 fwd complex [cytoplasm]

10634. r_0876_rvs_complex_formation
   KLMA_40539_folding [endoplasmic reticulum membrane] -> r 0876 rvs complex [cytoplasm]

10635. r_0885_fwd_complex_formation
   KLMA_40539_folding [endoplasmic reticulum membrane] -> r 0885 fwd complex [cytoplasm]

10636. r_0885_rvs_complex_formation
   KLMA_40539_folding [endoplasmic reticulum membrane] -> r 0885 rvs complex [cytoplasm]

10637. KLMA_40569 Signal peptidase
   H2O [cytoplasm] + KLMA 40569 translocate 3 [cytoplasm] -> KLMA_40569 [endoplasmic reticulum] + KLMA_40569_sp [endoplasmic reticulum]

10638. KLMA_40569_ERNG_NG_OSTC_complex ER N-glycosylation
   3 Glucose(3)Mannose(9)GlucoseNAc(2)-PP-dolichol [endoplasmic reticulum] + KLMA_40569 [endoplasmic reticulum] -> 3 dolichyl phosphate[endoplasmic reticulum] + KLMA_40569_G3M9 [endoplasmic reticulum]

10639. KLMA_40569_export sp to cytosol
   KLMA_40569_sp [endoplasmic reticulum] -> KLMA 40569 sp [cytoplasm]

10640. KLMA_40569_M9_Survaliancecplx formation of misfoled protein_Yos9p_Hrd1p_Hrd3p
   8 Ubiquitin for Transfer [cytoplasm] + KLMA_40569_M9_misf_G5 [endoplasmic reticulum] -> 8 Ubiquitin [cytoplasm] + KLMA 40569 M9 misf G6 [cytoplasm]

10641. KLMA 40569 M9 ERAD sec Dsk2p Rad23p Png1p Uba1p complex
   KLMA 40569 M9 misf G6 [cytoplasm] -> 6 N-acetyl-alpha-D-glucosamine 1-phosphate [cytoplasm] + 21 D-mannose [endoplasmic reticulum] + KLMA 40569 misfolding [cytoplasm]

10642. KLMA 40569 M8 GNG G4 mature LDSV Arf1p Sec3p Sec5p Sec6p Sec8p Sec10p Sec15p Exo70p Exo84p Sec4p Chc1p Clc1p
   H2O [cytoplasm] + GTP [cytoplasm] + KLMA 40569 M8 GNG G4 mature[Golgi] [Golgi] -> H+ [cytoplasm] + phosphate [cytoplasm] + GDP [cytoplasm] + KLMA_40569_folding [cell envelope]

10643. r_1591_2_fwd_complex_formation
   KLMA_40569_folding [cell envelope] -> r 1591 2 fwd complex [cytoplasm]

10644. r_1591_2_rvs_complex_formation
   KLMA_40569_folding [cell envelope] -> r 1591 2 rvs complex [cytoplasm]

10645. KLMA_40573_Post_translation_PSTA_sec_BIP_NEFS_complex
   21 ATP [cytoplasm] + 21 H2O [cytoplasm] + KLMA 40573 translocate 3 [cytoplasm] -> 21 H+ [cytoplasm] + 21 ADP [cytoplasm] + 21 phosphate [cytoplasm] + KLMA_40573 [endoplasmic reticulum]

10646. KLMA_40573_ERADM_sec_Sbh1p_Sss1p_Ssh1p_Cdc48p_Ubx2p_Ufd1p_Npl4p_complex
   8 Ubiquitin for Transfer [cytoplasm] + KLMA_40573_misf_G5 [endoplasmic reticulum] -> 8 Ubiquitin [cytoplasm] + KLMA 40573 misf G6 [cytoplasm]

10647. KLMA 40573 mature GLER COPI formation Arf1p Gea1p Gea2p Rer1p Erd2p Cop1p Sec26p Sec27p Sec21p Ret2p Sec28p Ret3p
   2 H2O [cytoplasm] + 2 GTP [cytoplasm] + KLMA 40573 mature[Golgi] [Golgi] -> 2 H+ [cytoplasm] + 2 phosphate [cytoplasm] + 2 GDP [cytoplasm] + KLMA 40573 mature COPI G1 [cytoplasm]

10648. KLMA 40573 mature GLER COPI uncoating and fission Rer1p Ret2p Cop1p Sec27p Sec21p Bet1p
   KLMA 40573 mature COPI G1 [cytoplasm] -> KLMA_40573_mature [endoplasmic reticulum]

10649. KLMA_40583 Signal peptidase
   H2O [cytoplasm] + KLMA 40583 translocate 3 [cytoplasm] -> KLMA_40583 [endoplasmic reticulum] + KLMA_40583_sp [endoplasmic reticulum]

10650. KLMA_40583_ERNG_NG_OSTC_complex ER N-glycosylation
   6 Glucose(3)Mannose(9)GlucoseNAc(2)-PP-dolichol [endoplasmic reticulum] + KLMA_40583 [endoplasmic reticulum] -> 6 dolichyl phosphate[endoplasmic reticulum] + KLMA_40583_G3M9 [endoplasmic reticulum]

10651. KLMA_40583_export sp to cytosol
   KLMA_40583_sp [endoplasmic reticulum] -> KLMA 40583 sp [cytoplasm]

10652. KLMA_40583_M9_Survaliancecplx formation of misfoled protein_Yos9p_Hrd1p_Hrd3p
   8 Ubiquitin for Transfer [cytoplasm] + KLMA_40583_M9_misf_G5 [endoplasmic reticulum] -> 8 Ubiquitin [cytoplasm] + KLMA 40583 M9 misf G6 [cytoplasm]

10653. KLMA 40583 M9 ERAD sec Dsk2p Rad23p Png1p Uba1p complex
   KLMA 40583 M9 misf G6 [cytoplasm] -> 12 N-acetyl-alpha-D-glucosamine 1-phosphate [cytoplasm] + 42 D-mannose [endoplasmic reticulum] + KLMA 40583 misfolding [cytoplasm]

10654. KLMA 40583 M8 GNG G4 mature transportFromGolgiToOthercompartment
   KLMA 40583 M8 GNG G4 mature[Golgi] [Golgi] -> KLMA 40583 folding [mitochondrion]

10655. r_0123_2_complex_formation
   KLMA 40583 folding [mitochondrion] -> r 0123 2 complex [cytoplasm]

10656. Importing KLMA_40588 into n
   KLMA 40588 peptide [cytoplasm] -> KLMA 40588 peptide [nucleus]

10657. export KLMA_40588 subunit from n
   KLMA 40588 subunit [nucleus] -> KLMA 40588 subunit [cytoplasm]

10658. KLMA_40592 Signal peptidase
   H2O [cytoplasm] + KLMA 40592 translocate 3 [cytoplasm] -> KLMA_40592 [endoplasmic reticulum] + KLMA_40592_sp [endoplasmic reticulum]

Subsystem: Transport